# De Novo Triacylglycerol Biosynthesis TG(15:0/22:1(13Z)/15:0) (SMP0151565)

Organism: Bos taurus
Category: Metabolite Pathway / Metabolic
Propagated by homology from SMP0017252

## Description
A triglyceride (TG, triacylglycerol, TAG, or triacylglyceride) is an ester derived from glycerol and three fatty acids. Triglycerides are the main constituents of body fat in humans and other animals, as well as vegetable fat. They are also present in the blood to enable the bidirectional transference of adipose fat and blood glucose from the liver, and are a major component of human skin oils. (Wikipedia) De novo biosynthesis of triglycerides is also known as the phosphatidic acid pathway, and it is mainly associated with the liver and adipose tissue. All membrane-localized enzymes are coloured dark green in the image. First, dihydroxyacetone phosphate (or glycerone phosphate) from glycolysis is used by the cytosolic enzyme glycerol-3-phosphate dehydrogenase [NAD(+)] to synthesize sn-glycerol 3-phosphate. Second, the mitochondrial outer membrane enzyme glycerol-3-phosphate acyltransferase esterifies an acyl-group to the sn-1 position of sn-glycerol 3-phosphate to form 1-acyl-sn-glycerol 3-phosphate (lysophosphatidic acid or LPA). The next three steps are localized to the endoplasmic reticulum membrane. The enzyme 1-acyl-sn-glycerol-3-phosphate acyltransferase converts LPA into phosphatidic acid (1,2-diacyl-sn-glycerol 3-phosphate) by esterifying an acyl-group to the sn-2 position of the glycerol backbone. Next, magnesium-dependent phosphatidate phosphatase catalyzes the conversion of phosphatidic acid into diacylglycerol. Last, the enzyme diacylglycerol O-acyltransferase synthesizes triacylglycerol from diacylglycerol and a fatty acyl-CoA.

## Reactions among these elements
1. Dihydroxyacetone phosphate + NADH => Glycerol 3-phosphate + NAD; catalyst: Glycerol-3-phosphate dehydrogenase [NAD(+)], cytoplasmic (GPD1)
2. Pentadecanoyl-CoA + Glycerol 3-phosphate => Coenzyme A + LysoPA(15:0/0:0); catalyst: Glycerol-3-phosphate acyltransferase (GNPAT), glycerol-3-phosphate acyltransferase
3. LysoPA(15:0/0:0) + Erucoyl-CoA => Coenzyme A + PA(15:0/22:1(13Z)); catalyst: 1-Acyl-sn-glycerol-3-phosphate acyltransferase (AGPAT1)
4. PA(15:0/22:1(13Z)) + Water => DG(15:0/22:1(13Z)/0:0) + Phosphate; catalyst: Phosphatidate phosphatase
5. DG(15:0/22:1(13Z)/0:0) + Pentadecanoyl-CoA => TG(15:0/22:1(13Z)/15:0) + Coenzyme A; catalyst: Diacylglycerol O-acyltransferase

## Proteins
Glycerol-3-phosphate dehydrogenase [NAD(+)], cytoplasmic (GPD1, Q5EA88)

## Metabolites
Coenzyme A; DG(15:0/22:1(13Z)/0:0); Dihydroxyacetone phosphate; Erucoyl-CoA; Glycerol 3-phosphate; Hydrogen Ion; LysoPA(15:0/0:0); NAD; NADH; PA(15:0/22:1(13Z)); Pentadecanoyl-CoA; Phosphate; TG(15:0/22:1(13Z)/15:0); Water

## References
PMID 16305752, PMID 16276094, PMID 11860120, PMID 19393038, PMID 11827942, PMID 12077321